3-hydroxypropanoate cycle in Thalassiosira pseudonana
Subsystem of phaeogem Thalassiosira pseudonana, a genome-scale metabolic model of Thalassiosira pseudonana. It holds 5 reactions and 18 genes.

1. probable methylmalonyl-coa mutase
   (R)-methylmalonyl-CoA <=> succinyl-CoA  (cytosol)
   Genes: THAPSDRAFT_33685

2. beta subunit acetyl/propionyl-CoA carboxylase
   ATP + propanoyl-CoA + hydrogencarbonate <=> H+ + (S)-methylmalonyl-CoA + phosphate + ADP  (cytosol)
   Genes: (THAPSDRAFT_263480) or (THAPSDRAFT_6165) or (THAPSDRAFT_32789) or (THAPSDRAFT_269328) or (THAPSDRAFT_24233) or (THAPSDRAFT_14727)

3. alpha carbonic anhydrase of nostoc-like protein
   hydrogencarbonate + H+ <=> CO2 + H2O  (cytosol)
   Genes: (THAPSDRAFT_31046) or (THAPSDRAFT_22596) or (THAPSDRAFT_31215) or (THAPSDRAFT_262006)

4. biotin carboxylase
   hydrogencarbonate + a [biotin carboxyl-carrier-protein dimer]-N6-biotinyl-L-lysine + ATP => phosphate + a [carboxyl-carrier protein dimer]-N6-carboxybiotinyl-L-lysine + ADP + H+  (cytosol)
   Genes: (THAPSDRAFT_34594 and THAPS_38171) or (THAPSDRAFT_12234) or (THAPS_6770) or (THAPSDRAFT_263480) or (THAPSDRAFT_269908) or (THAPSDRAFT_264728)

5. beta subunit acetyl/propionyl-CoA carboxylase
   acetyl-CoA + a [carboxyl-carrier protein dimer]-N6-carboxybiotinyl-L-lysine => malonyl-CoA + a [biotin carboxyl-carrier-protein dimer]-N6-biotinyl-L-lysine  (cytosol)
   Genes: (THAPSDRAFT_bd2088) or (THAPS_6770) or (THAPSDRAFT_12234) or (THAPSDRAFT_32789) or (THAPSDRAFT_6165) or (THAPSDRAFT_264728) or (THAPSDRAFT_269328) or (THAPSDRAFT_34594 and THAPS_38171) or (THAPSDRAFT_24233) or (THAPSDRAFT_14727)